Path2Models BMID000000141387: Novobiocin biosynthesis
Organism: Bifidobacterium longum subsp. longum (strain BBMN68)
2 reactions and 3 genes.
The model assigns no subsystems; reactions are grouped by the KEGG pathway of their KEGG reaction, so a group may be only a fragment of its pathway. Arrows are two-way because the pipeline did not curate directions.

reaction | equation | compartment | EC | gene rule | PMID
L-tyrosine:2-oxoglutarate aminotransferase | 2-oxoglutarate + L-tyrosine zwitterion <-> 3-(4-hydroxyphenyl)pyruvate + L-glutamate | intracellular | 2.6.1.1, 2.6.1.5, 2.6.1.57, 2.6.1.9 | BBMN68_522 or BBMN68_181 | -
Prephenate:NAD+ oxidoreductase(decarboxylating) | prephenate + NAD(+) <-> NADH(2-) + CO(2) + 3-(4-hydroxyphenyl)pyruvate | intracellular | 1.3.1.12, 1.3.1.43, 1.3.1.52 | BBMN68_274 | -

Genes: BBMN68_522, BBMN68_181, BBMN68_274